# Degradation of aromatic compounds - Taylorella asinigenitalis MCE3
KEGG pathway tas01220
Organism: Taylorella asinigenitalis MCE3 (Prokaryotes > Bacteria > Betaproteobacteria > Taylorella)
The steps and any description are KEGG's general ones. This genome's genes are matched to them by orthology.
Class: Pathway map

Microorganisms are known to be capable of degrading diverse chemical substances including man-made chemicals in the environment that are mostly aromatic compounds. This diagram illustrates combination patterns of reaction modules for biodegradation of aromatic compounds, consisting of three main types of ring dihydroxylation modules, followed by meta- or ortho-cleavage modules, together with an optional preprocessing module for converting methyl group to carboxyl group on the aromatic ring.

Reactions
- 2-Hydroxy-2,4-pentadienoate => 4-Hydroxy-2-oxopentanoate. 2-Hydroxy-2,4-pentadienoate + H2O <=> 4-Hydroxy-2-oxopentanoate (R02601, EC 4.2.1.80). Catalysed by 2-keto-4-pentenoate hydratase: TASI_0989.
- Phenol => 4-Hydroxybenzoate. 4-Hydroxybenzoate <=> Phenol + CO2 (R01238, EC 4.1.1.61). Catalysed by flavin prenyltransferase: TASI_0268.
